Ubiquinone and other terpenoid-quinone biosynthesis in Enterococcus faecalis D6
Subsystem of AGORA2 Enterococcus faecalis D6, a genome-scale metabolic model of Enterococcus faecalis D6, version 2.01. It holds 25 reactions and 12 genes.

1. Chorismate pyruvate lyase, EC 4.1.3.40
   chorismate -> 4-hydroxybenzoate + Pyruvate  (cytosol)

2. Hydroxybenzoate octaprenyltransferase, EC 2.5.1.39
   4-hydroxybenzoate + all-trans-Octaprenyl diphosphate -> 3-Octaprenyl-4-hydroxybenzoate + Diphosphate  (cytosol)

3. Octaprenyl-hydroxybenzoate decarboxylase, EC 4.1.1.-
   3-Octaprenyl-4-hydroxybenzoate + proton -> 2-Octaprenylphenol + Carbon dioxide  (cytosol)
   Genes: WP_002355939.1

4. 2-Octaprenylphenol hydroxylase (anaerobic)
   2-Octaprenylphenol + 2 ATP + 3 Water + Nicotinamide adenine dinucleotide -> 2-Octaprenyl-6-hydroxyphenol + 2 ADP + 3 proton + Nicotinamide adenine dinucleotide - reduced + 2 hydrogenphosphate  (cytosol)

5. 2-octaprenyl-6-hydroxyphenol methylase, EC 2.1.1.222, 2.1.1.64
   2-Octaprenyl-6-hydroxyphenol + S-Adenosyl-L-methionine -> 2-Octaprenyl-6-methoxyphenol + S-Adenosyl-L-homocysteine + proton  (cytosol)

6. 2-octaprenyl-6-methoxyphenol hydroxylase (anaerobic), EC 1.14.13.-
   2-Octaprenyl-6-methoxyphenol + 2 ATP + 3 Water + Nicotinamide adenine dinucleotide -> 2-Octaprenyl-6-methoxy-1,4-benzoquinol + 2 ADP + 3 proton + Nicotinamide adenine dinucleotide - reduced + 2 hydrogenphosphate  (cytosol)

7. 2-Octaprenyl-6-methoxy-benzoquinol methylase, EC 2.1.1.201
   2-Octaprenyl-6-methoxy-1,4-benzoquinol + S-Adenosyl-L-methionine -> 2-Octaprenyl-3-methyl-6-methoxy- 1,4-benzoquinol + S-Adenosyl-L-homocysteine + proton  (cytosol)

8. 2-Octaprenyl-3-methyl-6-methoxy-1,4-benzoquinol hydroxylase (anaerobic), EC 1.14.13.-
   2-Octaprenyl-3-methyl-6-methoxy- 1,4-benzoquinol + 2 ATP + 3 Water + Nicotinamide adenine dinucleotide -> 2-Octaprenyl-3-methyl-5-hydroxy-6-methoxy-1,4-benzoquinol + 2 ADP + 3 proton + Nicotinamide adenine dinucleotide - reduced + 2 hydrogenphosphate  (cytosol)

9. 3-Dimethylubiquinonol 3-methyltransferase, EC 2.1.1.64
   2-Octaprenyl-3-methyl-5-hydroxy-6-methoxy-1,4-benzoquinol + S-Adenosyl-L-methionine -> S-Adenosyl-L-homocysteine + proton + Ubiquinol-8  (cytosol)

10. S-adenosylmethione,2-demthylmenaquinone methyltransferase (menaquinone 7)
   S-Adenosyl-L-homocysteine + Menaquinol 7 + Nicotinamide adenine dinucleotide phosphate -> 2-Demethylmenaquinone 7 + S-Adenosyl-L-methionine + Nicotinamide adenine dinucleotide phosphate - reduced  (cytosol)

11. 1,4-dihydroxy-2-naphthoate polyprenyltransferase, EC 2.5.1.74
   2-Demethylmenaquinone 7 + Carbon dioxide + Nicotinamide adenine dinucleotide - reduced + Diphosphate -> 1,4-Dihydroxy-2-naphthoate + all-trans-Heptaprenyl diphosphate + Nicotinamide adenine dinucleotide  (cytosol)

12. 1,4-dihydroxy-2-naphthoate octaprenyltransferase (EC 2.5.1.74)
   1,4-Dihydroxy-2-naphthoate + Phytyl diphosphate <-> Carbon dioxide + Demethylphylloquinone + proton + Diphosphate  (cytosol)
   Genes: WP_002360016.1

13. 1,4-dihydroxy-2-naphthoate octaprenyltransferase
   1,4-Dihydroxy-2-naphthoate + all-trans-Octaprenyl diphosphate -> 2-Demethylmenaquinone 8 + Carbon dioxide + proton + Diphosphate  (cytosol)
   Genes: 565650.5.1254.peg or 565650.5.2665.peg

14. S-adenosylmethione:2-demthylmenaquinone methyltransferase (menaquinone 8)
   2-Demethylmenaquinone 8 + S-Adenosyl-L-methionine <-> S-Adenosyl-L-homocysteine + proton + Menaquinone 8  (cytosol)

15. 1,4-dihydroxy-2-naphthoate octaprenyltransferase, EC 2.5.1.74
   1,4-Dihydroxy-2-naphthoate + proton + all-trans-Octaprenyl diphosphate -> 2-Demethylmenaquinol 8 + Carbon dioxide + Diphosphate  (cytosol)
   Genes: WP_002360016.1

16. S-adenosylmethione:2-demthylmenaquinole methyltransferase (menaquinone 8), EC 2.1.1.163
   2-Demethylmenaquinol 8 + S-Adenosyl-L-methionine -> S-Adenosyl-L-homocysteine + proton + Menaquinol 8  (cytosol)

17. 2 succinyl 6 hydroxy 2 4 cyclohexadiene 1 carboxylate synthase, EC 4.2.99.20, 2.2.1.9
   2-Oxoglutarate + proton + Isochorismate <-> 2-Succinyl-6-hydroxy-2,4-cyclohexadiene-1-carboxylate + Carbon dioxide + Pyruvate  (cytosol)

18. O-succinylbenzoate-CoA synthase, EC 4.2.1.-
   2-Succinyl-6-hydroxy-2,4-cyclohexadiene-1-carboxylate -> Water + o-Succinylbenzoate  (cytosol)
   Genes: 565650.5.120.peg

19. o-succinylbenzoate-CoA ligase, EC 6.2.1.26
   ATP + Coenzyme A + o-Succinylbenzoate -> AMP + Diphosphate + O-Succinylbenzoyl-CoA  (cytosol)
   Genes: 565650.5.116.peg

20. 1,4-dihydroxy-2-naphthoyl-CoA synthase
   proton + O-Succinylbenzoyl-CoA -> 1,4-Dihydroxy-2-naphthoyl-CoA + Water  (cytosol)
   Genes: EFLG_RS05555

21. 1,4-dihydroxy-2-naphthoyl-CoA hydrolase
   1,4-Dihydroxy-2-naphthoyl-CoA + Water -> Coenzyme A + 1,4-Dihydroxy-2-naphthoate + proton  (cytosol)
   Genes: 565650.5.114.peg

22. naphthoate synthase, EC 4.1.3.36
   O-Succinylbenzoyl-CoA -> Coenzyme A + 1,4-Dihydroxy-2-naphthoate  (cytosol)
   Genes: 565650.5.115.peg

23. isochorismate synthase, EC 5.4.99.6
   chorismate <-> Isochorismate  (cytosol)
   Genes: 565650.5.117.peg

24. 2-succinyl-5-enolpyruvyl-6-hydroxy-3-cyclohexene-1-carboxylic-acid synthase, EC 2.2.1.9
   2-Oxoglutarate + proton + Isochorismate -> 2-Succinyl-5-enolpyruvyl-6-hydroxy-3-cyclohexene-1-carboxylate + Carbon dioxide  (cytosol)
   Genes: 565650.5.118.peg

25. 2-succinyl-6-hydroxy-2,4-cyclohexadiene-1-carboxylate synthase, EC 4.2.99.20
   2-Succinyl-5-enolpyruvyl-6-hydroxy-3-cyclohexene-1-carboxylate -> 2-Succinyl-6-hydroxy-2,4-cyclohexadiene-1-carboxylate + Pyruvate  (cytosol)
   Genes: 565650.5.119.peg

Genes: WP_002360016.1, 565650.5.1254.peg, 565650.5.2665.peg, EFLG_RS05555, 565650.5.117.peg, 565650.5.114.peg, 565650.5.115.peg, WP_002355939.1, 565650.5.118.peg, 565650.5.119.peg, 565650.5.116.peg, 565650.5.120.peg